Lysine biosynthesis in Corynebacterium kutscheri
Subsystem of KBase model GCF_000980835.1, a genome-scale metabolic model of Corynebacterium kutscheri. It holds 8 reactions and 6 genes.
The model file names no subsystems; reactions are grouped by the subsystem or pathway that their identifiers have in BiGG, VMH, KEGG or MetaCyc, so a group may be only a fragment of its pathway.

reaction | equation | compartment | EC | gene rule | PMID
rxn03012_c0: rxn03012 | L-2-Amino-6-oxopimelate -> H2O + H+ + tetrahydrodipicolinate | cytosol | 3.5.99.- | - | -
rxn03031_c0: Succinyl-CoA:2,3,4,5-tetrahydropyridine-2,6-dicarboxylate N-succinyltransferase | CoA + N-Succinyl-L-2-amino-6-oxopimelate -> H2O + Succinyl-CoA + tetrahydrodipicolinate | cytosol | 2.3.1.117 | UL82_RS07610 and UL82_RS07595 | -
rxn01973_c0: N-Succinyl-LL-2,6-diaminoheptanedioate amidohydrolase | H2O + N-Succinyl-L-2,6-diaminopimelate <-> Succinate + LL-2,6-Diaminopimelate | cytosol | 3.5.1.18 | UL82_RS07590 | -
rxn01974_c0: LL-2,6-Diaminoheptanedioate 2-epimerase | LL-2,6-Diaminopimelate <-> meso-2,6-Diaminopimelate | cytosol | 5.1.1.7 | UL82_RS06045 | -
rxn02011_c0: UDP-N-acetylmuramoyl-L-alanyl-D-glutamate:(L)-meso-2,6-diaminoheptanedioate gamma-ligase (ADP-forming) | ATP + meso-2,6-Diaminopimelate + UDP-N-acetylmuramoyl-L-alanyl-D-glutamate -> ADP + Phosphate + H+ + UDP-N-acetylmuramoyl-L-alanyl-D-gamma-glutamyl-meso-2-6-diaminopimelate | cytosol | 6.3.2.13 | UL82_RS06840 | -
rxn03164_c0: UDP-N-acetylmuramoyl-L-alanyl-D-glutamyl-meso-2,6-diaminoheptanedioate:D-alanyl-D-alanine ligase(ADP-forming) | ATP + Ala-Ala + UDP-N-acetylmuramoyl-L-alanyl-D-gamma-glutamyl-meso-2-6-diaminopimelate -> ADP + Phosphate + H+ + UDP-N-acetylmuramoyl-L-alanyl-D-glutamyl-6-carboxy-L-lysyl-D-alanyl- D-alanine | cytosol | 6.3.2.10, 6.3.2.15 | - | -
rxn00313_c0: meso-2,6-diaminoheptanedioate carboxy-lyase (L-lysine-forming) | H+ + meso-2,6-Diaminopimelate -> CO2 + L-Lysine | cytosol | 4.1.1.20 | UL82_RS07290 | -
rxn02929_c0: 2,3,4,5-Tetrahydrodipicolinate:NADP+ oxidoreductase | NADPH + H+ + Dihydrodipicolinate -> NADP + tetrahydrodipicolinate | cytosol | 1.3.1.26 | - | -